Nucleotide metabolism - Herbaspirillum huttiense
KEGG pathway hhf01232
Organism: Herbaspirillum huttiense (Prokaryotes > Bacteria > Betaproteobacteria > Herbaspirillum)
Genes are placed on KEGG's reference pathway by orthology. The organism may not use every step.
Only part of this genome's gene assignments is listed here.
Class: Pathway map

## Deoxyribonucleotide biosynthesis, ADP/GDP/CDP/UDP => dATP/dGTP/dCTP/dUTP (module M00053, complete in this genome)
1) ADP => dADP. dADP + Thioredoxin disulfide + H2O <=> Thioredoxin + ADP (R02017, EC 1.17.4.1). Catalysed by ribonucleoside-diphosphate reductase alpha chain: E2K99_02170; ribonucleoside-diphosphate reductase beta chain: E2K99_02195.
2) dADP <=> dATP. ATP + dADP <=> ADP + dATP (R01137, EC 2.7.4.6). Catalysed by nucleoside-diphosphate kinase: E2K99_15195.
3) New starting compound: GDP => dGDP. dGDP + Thioredoxin disulfide + H2O <=> GDP + Thioredoxin (R02019, EC 1.17.4.1). Catalysed by ribonucleoside-diphosphate reductase alpha chain: E2K99_02170; ribonucleoside-diphosphate reductase beta chain: E2K99_02195.
4) dGDP <=> dGTP. ATP + dGDP <=> ADP + dGTP (R01857, EC 2.7.4.6). Catalysed by nucleoside-diphosphate kinase: E2K99_15195.
5) New starting compound: CDP => dCDP. dCDP + Thioredoxin disulfide + H2O <=> Thioredoxin + CDP (R02024, EC 1.17.4.1). Catalysed by ribonucleoside-diphosphate reductase alpha chain: E2K99_02170; ribonucleoside-diphosphate reductase beta chain: E2K99_02195.
6) dCDP <=> dCTP. ATP + dCDP <=> ADP + dCTP (R02326, EC 2.7.4.6). Catalysed by nucleoside-diphosphate kinase: E2K99_15195.
7) New starting compound: UDP <=> dUDP. dUDP + Thioredoxin disulfide + H2O <=> Thioredoxin + UDP (R02018, EC 1.17.4.1). Catalysed by ribonucleoside-diphosphate reductase alpha chain: E2K99_02170; ribonucleoside-diphosphate reductase beta chain: E2K99_02195.
8) dUDP <=> dUTP. ATP + dUDP <=> ADP + dUTP (R02331, EC 2.7.4.6). Catalysed by nucleoside-diphosphate kinase: E2K99_15195.

## Pyrimidine deoxyribonucleotide biosynthesis, UDP => dTTP (module M00938, complete in this genome)
1) UDP <=> dUDP. Reaction R02018 (E2K99_02170, E2K99_02195), as in step 7 of module M00053.
2) dUDP <=> dUTP. Reaction R02331 (E2K99_15195), as in step 8 of module M00053.
3) dUTP => dUMP. dUTP + H2O <=> dUMP + Diphosphate (R02100, EC 3.6.1.23). Catalysed by dUTP diphosphatase: E2K99_07020.
4) dUMP => dTMP. dUMP + 5,10-Methylenetetrahydrofolate <=> Dihydrofolate + dTMP (R02101, EC 2.1.1.45). Catalysed by thymidylate synthase: E2K99_17830.
5) dTMP => dTDP. ATP + dTMP <=> ADP + dTDP (R02094, EC 2.7.4.9). Catalysed by dTMP kinase: E2K99_13845.
6) dTDP <=> dTTP. ATP + dTDP <=> ADP + dTTP (R02093, EC 2.7.4.6). Catalysed by nucleoside-diphosphate kinase: E2K99_15195.

## Guanine ribonucleotide biosynthesis, IMP => GDP,GTP (module M00050, complete in this genome)
1) IMP => Xanthosine 5'-phosphate. IMP + NAD+ + H2O <=> Xanthosine 5'-phosphate + NADH + H+ (R01130, EC 1.1.1.205). Catalysed by IMP dehydrogenase: guaB (E2K99_11520).
2) Xanthosine 5'-phosphate => GMP. ATP + Xanthosine 5'-phosphate + Ammonia <=> AMP + Diphosphate + GMP (R01230, EC 6.3.5.2). Catalysed by GMP synthase (glutamine-hydrolysing): E2K99_00215, guaA (E2K99_11525), E2K99_11700. Alternatively: ATP + Xanthosine 5'-phosphate + L-Glutamine + H2O <=> AMP + Diphosphate + GMP + L-Glutamate (R01231, EC 6.3.5.2). Catalysed by GMP synthase (glutamine-hydrolysing): E2K99_00215, guaA, E2K99_11700.
3) GMP <=> GDP. ATP + GMP <=> ADP + GDP (R00332, EC 2.7.4.8). Catalysed by guanylate kinase: E2K99_11135.
4) GDP <=> GTP. ATP + GDP <=> ADP + GTP (R00330, EC 2.7.4.6). Catalysed by nucleoside-diphosphate kinase: E2K99_15195.

## Pyrimidine ribonucleotide biosynthesis, UMP => UDP/UTP,CDP/CTP (module M00052, complete in this genome)
1) UMP <=> UDP. ATP + UMP <=> ADP + UDP (R00158, EC 2.7.4.22). Catalysed by uridylate kinase: E2K99_11380.
2) UDP <=> UTP. ATP + UDP <=> ADP + UTP (R00156, EC 2.7.4.6). Catalysed by nucleoside-diphosphate kinase: E2K99_15195.
3) UTP => CTP. ATP + UTP + Ammonia <=> ADP + Orthophosphate + CTP (R00571, EC 6.3.4.2). Catalysed by CTP synthase: E2K99_14535. Alternatively: ATP + UTP + L-Glutamine + H2O <=> ADP + Orthophosphate + CTP + L-Glutamate (R00573, EC 6.3.4.2). Catalysed by CTP synthase: E2K99_14535.
4) CTP <=> CDP. ATP + CDP <=> ADP + CTP (R00570, EC 2.7.4.6). Catalysed by nucleoside-diphosphate kinase: E2K99_15195.

## Adenine ribonucleotide degradation, AMP => Urate (module M00958, complete in this genome)
1) AMP => IMP. Reaction R00181.
2) IMP => Inosine. IMP + H2O <=> Inosine + Orthophosphate (R01126, EC 3.1.3.5). Catalysed by 5'-nucleotidase: E2K99_21870; 5'/3'-nucleotidase: surE (E2K99_15230).
3) From the substrate of step 1: AMP => Adenosine. AMP + H2O <=> Adenosine + Orthophosphate (R00183, EC 3.1.3.5). Catalysed by 5'-nucleotidase: E2K99_21870; 5'/3'-nucleotidase: surE.
4) Adenosine => Inosine. Adenosine + H2O <=> Inosine + Ammonia (R01560, EC 3.5.4.4). Catalysed by purine-nucleoside/S-methyl-5'-thioadenosine phosphorylase / adenosine deaminase: pgeF (E2K99_15430).
5) Inosine <=> Hypoxanthine. Inosine + Orthophosphate <=> Hypoxanthine + alpha-D-Ribose 1-phosphate (R01863, EC 2.4.2.1). Catalysed by purine-nucleoside/S-methyl-5'-thioadenosine phosphorylase / adenosine deaminase: pgeF; purine/pyrimidine-nucleoside phosphorylase: E2K99_07190.
6) Hypoxanthine => Xanthine. Hypoxanthine + NAD+ + H2O <=> Xanthine + NADH + H+ (R01768, EC 1.17.1.4). Catalysed by xanthine dehydrogenase small subunit: xdhA (E2K99_16795); xanthine dehydrogenase large subunit: xdhB (E2K99_16800).
7) Xanthine => Urate. Xanthine + NAD+ + H2O <=> Urate + NADH + H+ (R02103, EC 1.17.1.4). Catalysed by xanthine dehydrogenase small subunit: xdhA; xanthine dehydrogenase large subunit: xdhB.

## Adenine ribonucleotide biosynthesis, IMP => ADP,ATP (module M00049, complete in this genome)
1) IMP => N6-(1,2-Dicarboxyethyl)-AMP. GTP + IMP + L-Aspartate <=> GDP + Orthophosphate + N6-(1,2-Dicarboxyethyl)-AMP (R01135, EC 6.3.4.4). Catalysed by adenylosuccinate synthase: E2K99_15130.
2) N6-(1,2-Dicarboxyethyl)-AMP => AMP. N6-(1,2-Dicarboxyethyl)-AMP <=> Fumarate + AMP (R01083, EC 4.3.2.2). Catalysed by adenylosuccinate lyase: purB (E2K99_03770).
3) AMP <=> ADP. ATP + AMP <=> 2 ADP (R00127, EC 2.7.4.3). Catalysed by adenylate kinase: E2K99_05660.
4) ADP <=> ATP. ATP + NDP <=> ADP + Nucleoside triphosphate (R00331, EC 2.7.4.6). Catalysed by nucleoside-diphosphate kinase: E2K99_15195.

## Guanine ribonucleotide degradation, GMP => Urate (module M00959, complete in this genome)
1) GMP => Guanosine. GMP + H2O <=> Guanosine + Orthophosphate (R01227, EC 3.1.3.5). Catalysed by 5'-nucleotidase: E2K99_21870; 5'/3'-nucleotidase: surE.
2) Guanosine <=> Guanine. Guanosine + Orthophosphate <=> Guanine + alpha-D-Ribose 1-phosphate (R02147, EC 2.4.2.1). Catalysed by purine-nucleoside/S-methyl-5'-thioadenosine phosphorylase / adenosine deaminase: pgeF; purine/pyrimidine-nucleoside phosphorylase: E2K99_07190.
3) Guanine => Xanthine. Guanine + H2O <=> Xanthine + Ammonia (R01676, EC 3.5.4.3). Catalysed by guanine deaminase: guaD (E2K99_16810).
4) Xanthine => Urate. Reaction R02103 (xdhA, xdhB), as in step 7 of module M00958.

## Further reactions
  AMP => Adenine. AMP + H2O <=> Adenine + D-Ribose 5-phosphate (R00182, EC 3.2.2.4). Catalysed by AMP nucleosidase: E2K99_20185.
  Adenine => Hypoxanthine. Adenine + H2O <=> Hypoxanthine + Ammonia (R01244, EC 3.5.4.2). Catalysed by adenine deaminase: E2K99_21960.
  dGTP => Deoxyguanosine. dGTP + H2O <=> Deoxyguanosine + Triphosphate (R01856, EC 3.1.5.1). Catalysed by dGTPase: E2K99_21675.
  dGMP => Deoxyguanosine. dGMP + H2O <=> Deoxyguanosine + Orthophosphate (R01968, EC 3.1.3.5). Catalysed by 5'-nucleotidase: E2K99_21870; 5'/3'-nucleotidase: surE.
  dGMP <=> dGDP. ATP + dGMP <=> ADP + dGDP (R02090, EC 2.7.4.8). Catalysed by guanylate kinase: E2K99_11135.
  Uracil => UMP. UMP + Diphosphate <=> Uracil + 5-Phospho-alpha-D-ribose 1-diphosphate (R00966, EC 2.4.2.9). Catalysed by uracil phosphoribosyltransferase: E2K99_03845; pyrimidine operon attenuation protein / uracil phosphoribosyltransferase: pyrR (E2K99_02625).
  UMP => Uridine. UMP + H2O <=> Uridine + Orthophosphate (R00963, EC 3.1.3.5). Catalysed by 5'-nucleotidase: E2K99_21870; 5'/3'-nucleotidase: surE.
  Uridine <=> Uracil. Uridine + Orthophosphate <=> Uracil + alpha-D-Ribose 1-phosphate (R01876, EC 2.4.2.2). Catalysed by purine/pyrimidine-nucleoside phosphorylase: E2K99_07190.
  CMP => Cytidine. CMP + H2O <=> Cytidine + Orthophosphate (R00511, EC 3.1.3.5). Catalysed by 5'-nucleotidase: E2K99_21870; 5'/3'-nucleotidase: surE.
  CMP <=> CDP. ATP + CMP <=> ADP + CDP (R00512, EC 2.7.4.25). Catalysed by CMP/dCMP kinase: E2K99_18780.
  Cytidine <=> Cytosine. Cytidine + Orthophosphate <=> Cytosine + alpha-D-Ribose 1-phosphate (R02296, EC 2.4.2.2). Catalysed by purine/pyrimidine-nucleoside phosphorylase: E2K99_07190.
  dCTP => dCMP. dCTP + H2O <=> dCMP + Diphosphate (R01668, EC 3.6.1.12). Catalysed by dCTP diphosphatase: E2K99_03010.
  dUMP => dUDP. ATP + dUMP <=> ADP + dUDP (R02098, EC 2.7.4.9). Catalysed by dTMP kinase: E2K99_13845.
  dUMP => Deoxyuridine. dUMP + H2O <=> Deoxyuridine + Orthophosphate (R02102, EC 3.1.3.5). Catalysed by 5'-nucleotidase: E2K99_21870; 5'/3'-nucleotidase: surE.
  dCMP => Deoxycytidine. dCMP + H2O <=> Deoxycytidine + Orthophosphate (R01664, EC 3.1.3.5). Catalysed by 5'-nucleotidase: E2K99_21870; 5'/3'-nucleotidase: surE.
  dCMP <=> dCDP. ATP + dCMP <=> ADP + dCDP (R01665, EC 2.7.4.25). Catalysed by CMP/dCMP kinase: E2K99_18780.
  dCTP => dUTP. dCTP + H2O <=> dUTP + Ammonia (R02325, EC 3.5.4.13). Catalysed by dCTP deaminase: E2K99_17885.
  dTMP => Thymidine. dTMP + H2O <=> Thymidine + Orthophosphate (R01569, EC 3.1.3.5). Catalysed by 5'-nucleotidase: E2K99_21870; 5'/3'-nucleotidase: surE.
  Thymidine <=> Thymine. Thymidine + Orthophosphate <=> Thymine + 2-Deoxy-D-ribose 1-phosphate (R01570, EC 2.4.2.2). Catalysed by purine/pyrimidine-nucleoside phosphorylase: E2K99_07190.
  dTTP => dTMP. dTTP + H2O <=> dTMP + Diphosphate (R11323, EC 3.6.1.-). Catalysed by nucleoside triphosphate pyrophosphatase: E2K99_18145.
  Adenosine <=> AMP. ATP + Adenosine <=> ADP + AMP (R00185, EC 2.7.1.20). Catalysed by adenosine kinase: E2K99_02215.
  Adenosine <=> Adenine. Adenosine + Orthophosphate <=> Adenine + alpha-D-Ribose 1-phosphate (R01561, EC 2.4.2.1). Catalysed by purine-nucleoside/S-methyl-5'-thioadenosine phosphorylase / adenosine deaminase: pgeF; purine/pyrimidine-nucleoside phosphorylase: E2K99_07190.
  Xanthosine 5'-phosphate => Xanthosine. Xanthosine 5'-phosphate + H2O <=> Xanthosine + Orthophosphate (R02719, EC 3.1.3.5). Catalysed by 5'-nucleotidase: E2K99_21870; 5'/3'-nucleotidase: surE.
  Xanthosine <=> Xanthine. Xanthosine + Orthophosphate <=> Xanthine + alpha-D-Ribose 1-phosphate (R02297, EC 2.4.2.1). Catalysed by purine/pyrimidine-nucleoside phosphorylase: E2K99_07190.
  UTP => UMP. UTP + H2O <=> UMP + Diphosphate (R00662, EC 3.6.1.-). Catalysed by nucleoside triphosphate pyrophosphatase: E2K99_18145.
  CTP => CMP. CTP + H2O <=> CMP + Diphosphate (R00515, EC 3.6.1.-). Catalysed by nucleoside triphosphate pyrophosphatase: E2K99_18145.
  XTP => Xanthosine 5'-phosphate. XTP + H2O <=> Xanthosine 5'-phosphate + Diphosphate (R02720, EC 3.6.1.66). Catalysed by XTP/dITP diphosphohydrolase: rdgB (E2K99_11150).
  dIDP <=> dITP. ATP + dIDP <=> ADP + dITP (R03530, EC 2.7.4.6). Catalysed by nucleoside-diphosphate kinase: E2K99_15195.
  dITP => 2'-Deoxyinosine 5'-phosphate. dITP + H2O <=> 2'-Deoxyinosine 5'-phosphate + Diphosphate (R03531, EC 3.6.1.66). Catalysed by XTP/dITP diphosphohydrolase: rdgB.
  2'-Deoxyinosine 5'-phosphate => Deoxyinosine. 2'-Deoxyinosine 5'-phosphate + H2O <=> Deoxyinosine + Orthophosphate (R12958, EC 3.1.3.5). Catalysed by 5'-nucleotidase: E2K99_21870; 5'/3'-nucleotidase: surE.
  IDP <=> ITP. ATP + IDP <=> ADP + ITP (R00722, EC 2.7.4.6). Catalysed by nucleoside-diphosphate kinase: E2K99_15195.
  dAMP <=> dADP. ATP + dAMP <=> ADP + dADP (R01547, EC 2.7.4.3). Catalysed by adenylate kinase: E2K99_05660.
  dAMP => Deoxyadenosine. dAMP + H2O <=> Deoxyadenosine + Orthophosphate (R02088, EC 3.1.3.5). Catalysed by 5'-nucleotidase: E2K99_21870; 5'/3'-nucleotidase: surE.

## Modules complete in this genome
  Adenine ribonucleotide biosynthesis, IMP => ADP,ATP (M00049)
  Guanine ribonucleotide biosynthesis, IMP => GDP,GTP (M00050)
  Pyrimidine ribonucleotide biosynthesis, UMP => UDP/UTP,CDP/CTP (M00052)
  Deoxyribonucleotide biosynthesis, ADP/GDP/CDP/UDP => dATP/dGTP/dCTP/dUTP (M00053)
  Pyrimidine deoxyribonucleotide biosynthesis, UDP => dTTP (M00938)
  Guanine ribonucleotide degradation, GMP => Urate (M00959)
  Adenine ribonucleotide degradation, AMP => Urate (M00958)
